1834207.0 (lanl/friendlyNets): Reactions with no subsystem (part 1 of 2)
Organism: Erysipelotrichaceae bacterium I46
216 reactions and 217 genes.

- => DNA replication in the cytosol. DNA replication, encoded by (WP_002608927.1 and WP_002606678.1 and (WP_065531530.1 or WP_065531395.1 or WP_002607227.1 or WP_065532457.1) and (WP_065531430.1 or WP_065531586.1) and (WP_009901633.1 or WP_065531122.1) and WP_002609177.1 and WP_065531781.1 and WP_002606682.1 and WP_065531009.1 and WP_065531595.1 and WP_002606683.1 and WP_002609178.1 and WP_065530304.1 and WP_065531591.1 and WP_065530294.1 and WP_065530300.1) or WP_065531367.1 or WP_065531756.1.
- 0.00719528 Siroheme + 0.00719528 Mn2+ + 0.0251172 Phosphatidylglycerol dioctadecanoyl + 0.00309563 Stearoyllipoteichoic acid (n=24), linked, glucose substituted + 0.0251172 phosphatidylethanolamine dioctadecanoyl + 0.00719528 Heme + 0.0251172 Stearoylcardiolipin (B. subtilis) + 0.00309563 tcam + 0.00719528 Ca2+ + 0.00309563 Stearoyllipoteichoic acid (n=24), linked, D-alanine substituted + 0.00719528 Pyridoxal phosphate + 0.00719528 2-Demethylmenaquinone 8 + 0.0116907 dGTP + 0.00719528 S-Adenosyl-L-methionine + 0.409331 Glycine + 0.176189 L-Phenylalanine + RNA transcription + Protein biosynthesis + 0.161028 L-Proline + 0.00719528 Calomide + 0.00719528 Tetrahydrofolate + 0.00719528 FAD + 0.0544956 L-Tryptophan + 0.0151845 TTP + 0.0424026 GTP + 0.00309563 glycerol teichoic acid (n=45), linked, unsubstituted + 0.11104 L-Tyrosine + 0.186842 L-Threonine + 0.00309563 Stearoyllipoteichoic acid (n=24), linked, unsubstituted + 0.267561 L-Alanine + 0.00719528 Sulfate + 0.0261242 CTP + 0.261005 L-Glutamine + 41.2914 ATP + 0.00719528 NADP + 0.056954 L-Cysteine + 0.00719528 Fe2+ + 0.00719528 BIOT + 0.193398 L-Arginine + 0.00719528 Putrescine + 0.34746 L-Leucine + 0.00719528 UDP-N-acetylglucosamine + 0.00719528 CoA + 0.00719528 ACP + 0.00719528 Spermidine + 0.00309563 Stearoyllipoteichoic acid (n=24), linked, N-acetyl-D-glucosamine + 0.148326 L-Aspartate + 0.00719528 TPP + 0.00309563 glycerol teichoic acid (n=45), linked, D-ala substituted + 0.00719528 Mg + 0.00309563 Bactoprenyl diphosphate + 0.00719528 NAD + DNA replication + 0.261005 L-Glutamate + 0.00309563 Peptidoglycan polymer (n subunits) + 0.0151845 dATP + 0.00719528 FMN + 0.00719528 K+ + 0.216753 L-Serine + 0.00719528 GSH + 0.00719528 Zn2+ + 0.00719528 Menaquinone 8 + 0.307716 L-Valine + 0.148326 L-Asparagine + 41.257 H+ + 0.0819482 L-Histidine + 0.113498 L-Methionine + 0.00719528 Cl- + 0.0116907 dCTP + 0.00719528 Riboflavin + 0.270429 L-Isoleucine + 0.0282247 UTP + 0.00719528 5-Methyltetrahydrofolate + 0.00719528 fe3 + 0.323695 L-Lysine + 0.00719528 10-Formyltetrahydrofolate + 0.00309563 glycerol teichoic acid (n=45), linked, glucose substituted + 0.00719528 Ubiquinone-8 + 0.00719528 Co2+ + 0.00719528 Cu2+ => 0.00719528 Dimethylbenzimidazole + Biomass + 0.00719528 Cobinamide + 41.2498 Phosphate + 0.00719528 apo-ACP + 41.257 ADP + 0.0123825 Peptidoglycan polymer (n-1 subunits) + 45.354 H2O + 0.184897 PPi in the cytosol. biomass, no gene assigned.
- Prenol-45n teichoic acid-glucose substituted + Peptidoglycan polymer (n-1 subunits) <=> glycerol teichoic acid (n=45), linked, glucose substituted + H+ + Undecaprenylphosphate in the cytosol. Teichoic acid (glucose substituted) export (EC 3.6.3.40), encoded by (WP_009270376.1 or WP_002606036.1) and WP_009270644.1.
- Prenol-45n teichoic acid + Peptidoglycan polymer (n-1 subunits) <=> glycerol teichoic acid (n=45), linked, unsubstituted + H+ + Undecaprenylphosphate in the cytosol. Teichoic acid (unsubstituted) export (EC 3.6.3.40), encoded by (WP_009270376.1 or WP_002606036.1) and WP_009270644.1.
- Prenol-45n teichoic acid-alanine substituted + Peptidoglycan polymer (n-1 subunits) <=> glycerol teichoic acid (n=45), linked, D-ala substituted + H+ + Undecaprenylphosphate in the cytosol. Teichoic acid (D-alanine substituted) export (EC 3.6.3.40), encoded by (WP_009270376.1 or WP_002606036.1) and WP_009270644.1.
- Undecaprenyl-diphospho-N-acetylmuramoyl--N-acetylglucosamine-L-ala-D-glu-meso-2-6-diaminopimeloyl-D-ala-D-ala + Peptidoglycan polymer (n-1 subunits) <=> Bactoprenyl diphosphate + Peptidoglycan polymer (n subunits) in the cytosol. Peptidoglycan subunit synthesis, encoded by WP_009270204.1 or WP_002611394.1 or WP_065531259.1 or WP_065531258.1.
- gly-asp-L + H2O <=> Glycine + L-Aspartate in the cytosol. aminopeptidase (EC 3.4.13.18), encoded by WP_065530568.1 or WP_065531721.1 or WP_065530149.1 or WP_065531956.1 or WP_065530398.1 or WP_065531956.1 or WP_065530398.1 or WP_044904531.1 or WP_002607437.1.
- Gly-Phe + H2O <=> L-Phenylalanine + Glycine in the cytosol. Gly-Phe aminopeptidase (EC 3.4.11.2), encoded by WP_065530568.1 or WP_065531721.1 or WP_065530149.1 or WP_065531956.1 or WP_065530398.1 or WP_065531956.1 or WP_065530398.1 or WP_044904531.1 or WP_002607437.1.
- H2O + L-alanylglycine <=> L-Alanine + Glycine in the cytosol. aminopeptidase (EC 3.4.13.18), encoded by WP_065530568.1 or WP_065531721.1 or WP_065530149.1 or WP_065531956.1 or WP_065530398.1 or WP_065531956.1 or WP_065530398.1 or WP_044904531.1 or WP_002607437.1.
- Gly-Tyr + H2O <=> L-Tyrosine + Glycine in the cytosol. Gly-Try aminopeptidase (EC 3.4.11.2), encoded by WP_065530568.1 or WP_065531721.1 or WP_065530149.1 or WP_065531956.1 or WP_065530398.1 or WP_065531956.1 or WP_065530398.1 or WP_044904531.1 or WP_002607437.1.
- Gly-Gln + H2O <=> Glycine + L-Glutamine in the cytosol. aminopeptidase (EC 3.4.13.18), encoded by WP_065530568.1 or WP_065531721.1 or WP_065530149.1 or WP_065531956.1 or WP_065530398.1 or WP_065531956.1 or WP_065530398.1 or WP_044904531.1 or WP_002607437.1.
- Gly-Cys + H2O <=> Glycine + L-Cysteine in the cytosol. Gly-Cys aminopeptidase (EC 3.4.11.2), encoded by WP_065530568.1 or WP_065531721.1 or WP_065530149.1 or WP_065531956.1 or WP_065530398.1 or WP_065531956.1 or WP_065530398.1 or WP_044904531.1 or WP_002607437.1.
- gly-glu-L + H2O <=> L-Glutamate + Glycine in the cytosol. methionyl aminopeptidase, encoded by WP_065530568.1 or WP_065531721.1 or WP_065530149.1 or WP_065531956.1 or WP_065530398.1 or WP_065531956.1 or WP_065530398.1 or WP_044904531.1 or WP_002607437.1.
- 10-Formyltetrahydrofolate + ATP + L-Glutamate => 10-Formyl-THF-L-glutamate + ADP + Phosphate + H+ in the cytosol. 10-Formyltetrahydrofolate:L-glutamate ligase (ADP-forming) (EC 6.3.2.12, 6.3.2.17), encoded by WP_065530528.1 and WP_065530528.1.
- H2O + ala-L-glu-L <=> L-Glutamate + L-Alanine in the cytosol. methionyl aminopeptidase, encoded by WP_065530568.1 or WP_065531721.1 or WP_065530149.1 or WP_065531956.1 or WP_065530398.1 or WP_065531956.1 or WP_065530398.1 or WP_044904531.1 or WP_002607437.1.
- L-Glutamate + H+ + L-3-Cyanoalanine => gamma-Glutamyl-3-aminopropiononitrile + H2O + CO2 in the cytosol. gamma-glutamyltranspeptidase family protein (EC 2.3.2.2), encoded by WP_065530182.1.
- H2O + ala-L-Thr-L <=> L-Threonine + L-Alanine in the cytosol. methionyl aminopeptidase, encoded by WP_065530568.1 or WP_065531721.1 or WP_065530149.1 or WP_065531956.1 or WP_065530398.1 or WP_065531956.1 or WP_065530398.1 or WP_044904531.1 or WP_002607437.1.
- Ala-Gln + H2O <=> L-Alanine + L-Glutamine in the cytosol. aminopeptidase (EC 3.4.13.18), encoded by WP_065530568.1 or WP_065531721.1 or WP_065530149.1 or WP_065531956.1 or WP_065530398.1 or WP_065531956.1 or WP_065530398.1 or WP_044904531.1 or WP_002607437.1.
- H2O + ala-L-asp-L <=> L-Alanine + L-Aspartate in the cytosol. aminopeptidase (EC 3.4.13.18), encoded by WP_065530568.1 or WP_065531721.1 or WP_065530149.1 or WP_065531956.1 or WP_065530398.1 or WP_065531956.1 or WP_065530398.1 or WP_044904531.1 or WP_002607437.1.
- Ala-His + H2O <=> L-Alanine + L-Histidine in the cytosol. aminopeptidase (EC 3.4.13.18), encoded by WP_065530568.1 or WP_065531721.1 or WP_065530149.1 or WP_065531956.1 or WP_065530398.1 or WP_065531956.1 or WP_065530398.1 or WP_044904531.1 or WP_002607437.1.
- met-L-ala-L + H2O + H+ <=> L-Alanine + L-Methionine in the cytosol. methionyl aminopeptidase, encoded by WP_065530568.1 or WP_065531721.1 or WP_065530149.1 or WP_065531956.1 or WP_065530398.1 or WP_065531956.1 or WP_065530398.1 or WP_044904531.1 or WP_002607437.1.
- ATP + L-Alanine + UDP-MurNAc => H2O + ADP + Phosphate + UDP-N-acetylmuramoyl-L-alanine in the cytosol. UDP-N-acetylmuramate-alanine ligase, no gene assigned.
- H2O + L-Methionine + trdox <=> L-Methionine (R)-S-oxide + trdrd in the cytosol. L-methionine:thioredoxin-disulfide S-oxidoreductase [L-methionine (R)-S-oxide-forming] (EC 1.8.4.14), encoded by WP_008818764.1.
- H2S2O3 + O-Acetyl-L-serine + trdrd => Acetate + Sulfite + H+ + L-Cysteine + trdox in the cytosol. O3-acetyl-L-serine:thiosulfate 2-amino-2-carboxyethyltransferase (reducing, L-cysteine-forming) (EC 2.5.1.47, 2.5.1.49), encoded by WP_065532077.1 or WP_009271002.1.
- S + Sulfite => H2S2O3 in the cytosol. rxn00625, no gene assigned.
- Peptide-L-methionine + H2O + trdox <=> Peptide-L-methionine (R)-S-oxide + trdrd in the cytosol. peptide-methionine:thioredoxin-disulfide S-oxidoreductase (EC 1.8.4.12), encoded by WP_065530200.1.
- H2O2 + trdrd => 2 H2O + trdox in the cytosol. hydrogen peroxide reductase (thioredoxin) (EC 1.11.1.-), encoded by WP_044905102.1.
- H2O + Gly-Met <=> Glycine + L-Methionine in the cytosol. aminopeptidase (EC 3.4.13.18), encoded by WP_065530568.1 or WP_065531721.1 or WP_065530149.1 or WP_065531956.1 or WP_065530398.1 or WP_065531956.1 or WP_065530398.1 or WP_044904531.1 or WP_002607437.1.
- Gly-Leu + H2O <=> Glycine + L-Leucine in the cytosol. Gly-Leu aminopeptidase (EC 3.4.11.2), encoded by WP_065530568.1 or WP_065531721.1 or WP_065530149.1 or WP_065531956.1 or WP_065530398.1 or WP_065531956.1 or WP_065530398.1 or WP_044904531.1 or WP_002607437.1.
- H2O + gly-asn-L <=> Glycine + L-Asparagine in the cytosol. methionyl aminopeptidase, encoded by WP_065530568.1 or WP_065531721.1 or WP_065530149.1 or WP_065531956.1 or WP_065530398.1 or WP_065531956.1 or WP_065530398.1 or WP_044904531.1 or WP_002607437.1.
- 1-Acyl-sn-glycero-3-phosphoethanolamine hexadec-9-enoyl + H2O <=> Glycerophosphoethanolamine + hexadecenoate + H+ in the cytosol. Lysophospholipase L1 (2-acylglycerophosphoethanolamine, n-C16:1) (periplasm) (EC 3.1.1.5), encoded by WP_065531570.1 or WP_065531096.1.
- 2-Acyl-sn-glycero-3-phosphoethanolamine dodecanoyl + H2O <=> H+ + Glycerophosphoethanolamine + ddca in the cytosol. Lysophospholipase L2 (2-acylglycerophosphoethanolamine, n-C12:0) (EC 3.1.1.5), encoded by WP_065531570.1 or WP_065531096.1.
- L-2-Lysophosphatidylethanolamine + H2O <=> H+ + Glycerophosphoethanolamine + octadecenoate in the cytosol. Lysophospholipase L1 (2-acylglycerophosphoethanolamine, n-C18:1) (periplasm) (EC 3.1.1.5), encoded by WP_065531570.1 or WP_065531096.1.
- 2-Acyl-sn-glycero-3-phosphoethanolamine (n-C16:0) + H2O <=> Palmitate + H+ + Glycerophosphoethanolamine in the cytosol. Lysophospholipase L2 (2-acylglycerophosphoethanolamine, n-C16:0) (EC 3.1.1.5), encoded by WP_065531570.1 or WP_065531096.1.
- 1-hexadecanoyl-sn-glycerol 3-phosphate + H2O <=> 2 H+ + Glycerol-3-phosphate + Palmitate in the cytosol. Lysophospholipase L1 (2-acylglycerophosphotidate, n-C16:0) (periplasm) (EC 3.1.1.5), encoded by WP_065531570.1 or WP_065531096.1.
- Glycerol-3-phosphate + CDP-1,2-diisopentadecanoylglycerol <=> Diisopentadecanoylphosphatidylglycerophosphate + CMP in the cytosol. isopentadecanoyl-CDPdiacylglycerol:sn-glycerol-3-phosphate 3-phosphatidyltransferase (EC 2.7.8.5), encoded by WP_065532131.1 or WP_083745863.1.
- 2-dodecanoyl-sn-glycerol 3-phosphate + H2O <=> ddca + 2 H+ + Glycerol-3-phosphate in the cytosol. Lysophospholipase L2 (2-acylglycerophosphotidate, n-C12:0) (EC 3.1.1.5), encoded by WP_065531570.1 or WP_065531096.1.
- 1-dodecanoyl-sn-glycerol 3-phosphate + H2O <=> H+ + Glycerol-3-phosphate + ddca in the cytosol. Lysophospholipase L1 (2-acylglycerophosphotidate, n-C12:0) (periplasm) (EC 3.1.1.5), encoded by WP_065531570.1 or WP_065531096.1.
- 2-octadec-11-enoyl-sn-glycerol 3-phosphate + H2O <=> octadecenoate + 2 H+ + Glycerol-3-phosphate in the cytosol. Lysophospholipase L2 (2-acylglycerophosphotidate, n-C18:1) (EC 3.1.1.5), encoded by WP_065531570.1 or WP_065531096.1.
- 1-octadec-11-enoyl-sn-glycerol 3-phosphate + H2O <=> 2 H+ + Glycerol-3-phosphate + octadecenoate in the cytosol. Lysophospholipase L1 (2-acylglycerophosphotidate, n-C18:1) (periplasm) (EC 3.1.1.5), encoded by WP_065531570.1 or WP_065531096.1.
- CDP-1,2-dianteisopentadecanoylglycerol + Glycerol-3-phosphate <=> Dianteisopentadecanoylphosphatidylglycerophosphate + CMP in the cytosol. anteisopentadecanoyl-CDPdiacylglycerol:sn-glycerol-3-phosphate 3-phosphatidyltransferase (EC 2.7.8.5), encoded by WP_065532131.1 or WP_083745863.1.
- CDP-1,2-dihexadecanoylglycerol + Glycerol-3-phosphate <=> Phosphatidylglycerophosphate dihexadecanoyl + CMP in the cytosol. Phosphatidylglycerol synthase (n-C16:0) (EC 2.7.8.5), encoded by WP_065532131.1 or WP_083745863.1.
- CDP-1,2-dioctadec-11-enoylglycerol + Glycerol-3-phosphate <=> Phosphatidylglycerophosphate dioctadec-11-enoyl + CMP in the cytosol. Phosphatidylglycerol synthase (n-C18:1) (EC 2.7.8.5), encoded by WP_065532131.1 or WP_083745863.1.
- 2-octadecanoyl-sn-glycerol 3-phosphate + H2O <=> ocdca + 2 H+ + Glycerol-3-phosphate in the cytosol. Lysophospholipase L2 (2-acylglycerophosphotidate, n-C18:0) (EC 3.1.1.5), encoded by WP_065531570.1 or WP_065531096.1.
- 1-octadecanoyl-sn-glycerol 3-phosphate + H2O <=> H+ + Glycerol-3-phosphate + ocdca in the cytosol. Lysophospholipase L1 (2-acylglycerophosphotidate, n-C18:0) (periplasm) (EC 3.1.1.5), encoded by WP_065531570.1 or WP_065531096.1.
- Glycerol-3-phosphate + CDP-1,2-diisohexadecanoylglycerol <=> Diisohexadecanoylphosphatidylglycerophosphate + CMP in the cytosol. isohexadecanoyl-CDPdiacylglycerol:sn-glycerol-3-phosphate 3-phosphatidyltransferase (EC 2.7.8.5), encoded by WP_065532131.1 or WP_083745863.1.
- 2-hexadec-9-enoyl-sn-glycerol 3-phosphate + H2O <=> 2 H+ + Glycerol-3-phosphate + hexadecenoate in the cytosol. Lysophospholipase L2 (2-acylglycerophosphotidate, n-C16:1) (EC 3.1.1.5), encoded by WP_065531570.1 or WP_065531096.1.
- Glycerol-3-phosphate + Dodecanoyl-ACP => ACP + 1-dodecanoyl-sn-glycerol 3-phosphate in the cytosol. glycerol-3-phosphate acyltransferase (C12:0) (EC 2.3.1.15), encoded by WP_002609679.1.
- ATP + ACP + hexadecenoate => Hexadecenoyl-ACP + PPi + AMP + 2 H+ in the cytosol. acyl-[acyl-carrier-protein] synthetase  (n-C16:1) (EC 6.2.1.20), encoded by WP_002609679.1.
- ATP + ddca + ACP => PPi + AMP + H+ + Dodecanoyl-ACP in the cytosol. laurate-[acyl-carrier-protein] ligase (EC 6.2.1.20), encoded by WP_002609679.1.
- ATP + ACP + tetradecenoate => PPi + AMP + 2 H+ + Tetradecenoyl-ACP in the cytosol. acyl-[acyl-carrier-protein] synthetase  (n-C14:1) (EC 6.2.1.20), encoded by WP_002609679.1.
- Tetradecenoyl-ACP + 2 H+ + Glycerol-3-phosphate => ACP + 1-tetradec-7-enoyl-sn-glycerol 3-phosphate in the cytosol. glycerol-3-phosphate acyltransferase (C14:1) (EC 2.3.1.15), encoded by WP_002609679.1.
- 1-tetradec-7-enoyl-sn-glycerol 3-phosphate + H2O => tetradecenoate + 2 H+ + Glycerol-3-phosphate in the cytosol. Lysophospholipase L1 (2-acylglycerophosphotidate, n-C14:1) (periplasm) (EC 3.1.1.5), encoded by WP_065531570.1 or WP_065531096.1.
- Glycerol-3-phosphate + CDP-1,2-dioctadecanoylglycerol <=> Phosphatidylglycerophosphate dioctadecanoyl + CMP in the cytosol. Phosphatidylglycerol synthase (n-C18:0) (EC 2.7.8.5), encoded by WP_065532131.1 or WP_083745863.1.
- H2O + Phosphatidylglycerophosphate dioctadecanoyl => Phosphate + H+ + Phosphatidylglycerol dioctadecanoyl in the cytosol. phosphatidylglycerol phosphate phosphatase (n-C18:0) (EC 3.1.3.27), no gene assigned.
- 2 Phosphatidylglycerol dioctadecanoyl => Glycerol + Stearoylcardiolipin (B. subtilis) in the cytosol. stearoyl-cardiolipin synthase, no gene assigned.
- 2-hexadecanoyl-sn-glycerol 3-phosphate + H2O <=> 2 H+ + Glycerol-3-phosphate + Palmitate in the cytosol. Lysophospholipase L2 (2-acylglycerophosphotidate, n-C16:0) (EC 3.1.1.5), encoded by WP_065531570.1 or WP_065531096.1.
- Glycerol-3-phosphate + CDP-1,2-ditetradec-7-enoylglycerol <=> Phosphatidylglycerophosphate ditetradec-7-enoyl + CMP in the cytosol. Phosphatidylglycerol synthase (n-C14:1) (EC 2.7.8.5), encoded by WP_065532131.1 or WP_083745863.1.
- 2-tetradecanoyl-sn-glycerol 3-phosphate + H2O <=> 2 H+ + Glycerol-3-phosphate + Myristic acid in the cytosol. Lysophospholipase L2 (2-acylglycerophosphotidate, n-C14:0) (EC 3.1.1.5), encoded by WP_065531570.1 or WP_065531096.1.
- Glycerol-3-phosphate + CDP-1,2-dianteisoheptadecanoylglycerol <=> Dianteisoheptadecanoylphosphatidylglycerophosphate + CMP in the cytosol. anteisoheptadecanoyl-CDPdiacylglycerol:sn-glycerol-3-phosphate 3-phosphatidyltransferase (EC 2.7.8.5), encoded by WP_065532131.1 or WP_083745863.1.
- CDP-1,2-ditetradecanoylglycerol + Glycerol-3-phosphate <=> Phosphatidylglycerophosphate ditetradecanoyl + CMP in the cytosol. Phosphatidylglycerol synthase (n-C14:0) (EC 2.7.8.5), encoded by WP_065532131.1 or WP_083745863.1.
- CDP-1,2-diisoheptadecanoylglycerol + Glycerol-3-phosphate <=> Diisoheptadecanoylphosphatidylglycerophosphate + CMP in the cytosol. isoheptadecanoyl-CDPdiacylglycerol:sn-glycerol-3-phosphate 3-phosphatidyltransferase (EC 2.7.8.5), encoded by WP_065532131.1 or WP_083745863.1.
- Palmitoyl-ACP + 2 H+ + Glycerol-3-phosphate => ACP + 1-hexadecanoyl-sn-glycerol 3-phosphate in the cytosol. glycerol-3-phosphate acyltransferase (C16:0) (EC 2.3.1.15), encoded by WP_002609679.1.
- 1-hexadec-9-enoyl-sn-glycerol 3-phosphate + H2O <=> 2 H+ + Glycerol-3-phosphate + hexadecenoate in the cytosol. Lysophospholipase L1 (2-acylglycerophosphotidate, n-C16:1) (periplasm) (EC 3.1.1.5), encoded by WP_065531570.1 or WP_065531096.1.
- Glycerol-3-phosphate + CDP-1,2-diisotetradecanoylglycerol <=> Diisotetradecanoylphosphatidylglycerophosphate + CMP in the cytosol. isotetradecanoyl-CDPdiacylglycerol:sn-glycerol-3-phosphate 3-phosphatidyltransferase (EC 2.7.8.5), encoded by WP_065532131.1 or WP_083745863.1.
- H2O + 1-tetradecanoyl-sn-glycerol 3-phosphate <=> H+ + Glycerol-3-phosphate + Myristic acid in the cytosol. Lysophospholipase L1 (2-acylglycerophosphotidate, n-C14:0) (periplasm) (EC 3.1.1.5), encoded by WP_065531570.1 or WP_065531096.1.
- Glycerol-3-phosphate + CDP-1,2-didodecanoylglycerol <=> Phosphatidylglycerophosphate didodecanoyl + CMP in the cytosol. Phosphatidylglycerol synthase (n-C12:0) (EC 2.7.8.5), encoded by WP_065532131.1 or WP_083745863.1.
- Glycerol-3-phosphate + CDP-1,2-dihexadec-9-enoylglycerol <=> Phosphatidylglycerophosphate dihexadec-9-enoyl + CMP in the cytosol. Phosphatidylglycerol synthase (n-C16:1) (EC 2.7.8.5), encoded by WP_065532131.1 or WP_083745863.1.
- 2-Acyl-sn-glycero-3-phosphoethanolamine tetradecanoyl + H2O <=> Myristic acid + H+ + Glycerophosphoethanolamine in the cytosol. Lysophospholipase L2 (2-acylglycerophosphoethanolamine, n-C14:0) (EC 3.1.1.5), encoded by WP_065531570.1 or WP_065531096.1.
- 2-Acyl-sn-glycero-3-phosphoethanolamine octadec-11-enoyl + H2O <=> H+ + Glycerophosphoethanolamine + octadecenoate in the cytosol. Lysophospholipase L2 (2-acylglycerophosphoethanolamine, n-C18:1) (EC 3.1.1.5), encoded by WP_065531570.1 or WP_065531096.1.
- 2-Acyl-sn-glycero-3-phosphoethanolamine (n-C18:0) + H2O <=> H+ + Glycerophosphoethanolamine + ocdca in the cytosol. Lysophospholipase L2 (2-acylglycerophosphoethanolamine, n-C18:0) (EC 3.1.1.5), encoded by WP_065531570.1 or WP_065531096.1.
- 1-Acyl-sn-glycero-3-phosphoethanolamine tetradecanoyl + H2O <=> H+ + Glycerophosphoethanolamine + Myristic acid in the cytosol. Lysophospholipase L1 (2-acylglycerophosphoethanolamine, n-C14:0) (periplasm) (EC 3.1.1.5), encoded by WP_065531570.1 or WP_065531096.1.
- 1-Acyl-sn-glycero-3-phosphoethanolamine dodecanoyl + H2O <=> H+ + Glycerophosphoethanolamine + ddca in the cytosol. Lysophospholipase L1 (2-acylglycerophosphoethanolamine, n-C12:0) (periplasm) (EC 3.1.1.5), encoded by WP_065531570.1 or WP_065531096.1.
- 1-Acyl-sn-glycero-3-phosphoethanolamine hexadecanoyl + H2O <=> H+ + Palmitate + Glycerophosphoethanolamine in the cytosol. Lysophospholipase L1 (2-acylglycerophosphoethanolamine, n-C16:0) (periplasm) (EC 3.1.1.5), encoded by WP_065531570.1 or WP_065531096.1.
- 1-Acyl-sn-glycero-3-phosphoglycerol hexadecanoyl + H2O <=> H+ + Palmitate + Glycerophosphoglycerol in the cytosol. Lysophospholipase L1 (2-acylglycerophosphoglycerol, n-C16:0) (periplasm) (EC 3.1.1.5), encoded by WP_065531570.1 or WP_065531096.1.
- 2-Acyl-sn-glycero-3-phosphoglycerol hexadecanoyl + H2O <=> H+ + Palmitate + Glycerophosphoglycerol in the cytosol. Lysophospholipase L2 (2-acylglycerophosphoglycerol, n-C16:0) (EC 3.1.1.5), encoded by WP_065531570.1 or WP_065531096.1.
- 1-Acyl-sn-glycero-3-phosphoglycerol hexadec-9-enoyl + H2O <=> Glycerophosphoglycerol + H+ + hexadecenoate in the cytosol. Lysophospholipase L1 (2-acylglycerophosphoglycerol, n-C16:1) (periplasm) (EC 3.1.1.5), encoded by WP_065531570.1 or WP_065531096.1.
- 2-Acyl-sn-glycero-3-phosphoglycerol dodecanoyl + H2O <=> H+ + ddca + Glycerophosphoglycerol in the cytosol. Lysophospholipase L2 (2-acylglycerophosphoglycerol, n-C12:0) (EC 3.1.1.5), encoded by WP_065531570.1 or WP_065531096.1.
- 1-Acyl-sn-glycero-3-phosphoglycerol dodecanoyl + H2O <=> H+ + ddca + Glycerophosphoglycerol in the cytosol. Lysophospholipase L1 (2-acylglycerophosphoglycerol, n-C12:0) (periplasm) (EC 3.1.1.5), encoded by WP_065531570.1 or WP_065531096.1.
- 1-Acyl-sn-glycero-3-phosphoglycerol octadecanoyl + H2O <=> H+ + ocdca + Glycerophosphoglycerol in the cytosol. Lysophospholipase L1 (2-acylglycerophosphoglycerol, n-C18:0) (periplasm) (EC 3.1.1.5), encoded by WP_065531570.1 or WP_065531096.1.
- 2-Acyl-sn-glycero-3-phosphoglycerol octadecanoyl + H2O <=> H+ + ocdca + Glycerophosphoglycerol in the cytosol. Lysophospholipase L2 (2-acylglycerophosphoglycerol, n-C18:0) (EC 3.1.1.5), encoded by WP_065531570.1 or WP_065531096.1.
- 1-Acyl-sn-glycero-3-phosphoglycerol tetradec-7-enoyl + H2O <=> H+ + Glycerophosphoglycerol + tetradecenoate in the cytosol. Lysophospholipase L1 (2-acylglycerophosphoglycerol, n-C14:1) (periplasm) (EC 3.1.1.5), encoded by WP_065531570.1 or WP_065531096.1.
- 2-Acyl-sn-glycero-3-phosphoglycerol tetradecanoyl + H2O <=> H+ + Glycerophosphoglycerol + Myristic acid in the cytosol. Lysophospholipase L2 (2-acylglycerophosphoglycerol, n-C14:0) (EC 3.1.1.5), encoded by WP_065531570.1 or WP_065531096.1.
- 2-Acyl-sn-glycero-3-phosphoglycerol octadec-11-enoyl + H2O <=> H+ + Glycerophosphoglycerol + octadecenoate in the cytosol. Lysophospholipase L2 (2-acylglycerophosphoglycerol, n-C18:1) (EC 3.1.1.5), encoded by WP_065531570.1 or WP_065531096.1.
- 1-Acyl-sn-glycero-3-phosphoglycerol tetradecanoyl + H2O <=> H+ + Glycerophosphoglycerol + Myristic acid in the cytosol. Lysophospholipase L1 (2-acylglycerophosphoglycerol, n-C14:0) (periplasm) (EC 3.1.1.5), encoded by WP_065531570.1 or WP_065531096.1.
- 1-Acyl-sn-glycero-3-phosphoglycerol octadec-11-enoyl + H2O <=> H+ + Glycerophosphoglycerol + octadecenoate in the cytosol. Lysophospholipase L1 (2-acylglycerophosphoglycerol, n-C18:1) (periplasm) (EC 3.1.1.5), encoded by WP_065531570.1 or WP_065531096.1.
- 2-Acyl-sn-glycero-3-phosphoglycerol hexadec-9-enoyl + H2O <=> H+ + Glycerophosphoglycerol + hexadecenoate in the cytosol. Lysophospholipase L2 (2-acylglycerophosphoglycerol, n-C16:1) (EC 3.1.1.5), encoded by WP_065531570.1 or WP_065531096.1.
- 2-Acyl-sn-glycero-3-phosphoethanolamine hexadec-9-enoyl + H2O <=> H+ + Glycerophosphoethanolamine + hexadecenoate in the cytosol. Lysophospholipase L2 (2-acylglycerophosphoethanolamine, n-C16:1) (EC 3.1.1.5), encoded by WP_065531570.1 or WP_065531096.1.
- 1-Acyl-sn-glycero-3-phosphoethanolamine tetradec-7-enoyl + H2O <=> H+ + Glycerophosphoethanolamine + tetradecenoate in the cytosol. Lysophospholipase L1 (2-acylglycerophosphoethanolamine, n-C14:1) (periplasm) (EC 3.1.1.5), encoded by WP_065531570.1 or WP_065531096.1.
- Myristoyl-ACP + 1-tetradecanoyl-sn-glycerol 3-phosphate + H+ => ACP + 1,2-ditetradecanoyl-sn-glycerol 3-phosphate in the cytosol. 1-tetradecanoyl-sn-glycerol 3-phosphate O-acyltransferase (n-C14:0) (EC 2.3.1.51), encoded by WP_065531909.1.
- CTP + 1,2-ditetradecanoyl-sn-glycerol 3-phosphate => PPi + H+ + CDP-1,2-ditetradecanoylglycerol in the cytosol. CDP-diacylglycerol synthetase (n-C14:0) (EC 2.7.7.41), encoded by WP_002608936.1.
- 12-methyl-3-hydroxy-tetra-decanoyl-ACP <=> 12-methyl-trans-tetra-dec-2-enoyl-ACP + H2O in the cytosol. 12-methyl-3-hydroxy-tetra-decanoyl-ACP hydro-lyase (EC 4.2.1.0), encoded by WP_009588610.1.
- LACT + H2O <=> D-Glucose + Galactose in the cytosol. Lactose galactohydrolase (EC 3.2.1.108, 3.2.1.23), encoded by WP_002606986.1.
- Maltose + Maltohexaose <=> Maltoheptaose + D-Glucose in the cytosol. Amylomaltase (maltohexaose) (EC 2.4.1.25), encoded by WP_002608332.1.
- 1,2-Diacyl-sn-glycerol ditetradec-7-enoyl + ATP => 1,2-ditetradec-7-enoyl-sn-glycerol 3-phosphate + ADP in the cytosol. diacylglycerol kinase (n-C14:1) (EC 2.7.1.107), encoded by WP_038274515.1.
- CTP + 1,2-ditetradec-7-enoyl-sn-glycerol 3-phosphate => CDP-1,2-ditetradec-7-enoylglycerol + PPi + H+ in the cytosol. CDP-diacylglycerol synthetase (n-C14:1) (EC 2.7.7.41), encoded by WP_002608936.1.
- 1,2-Dianteisoheptadecanoyl-sn-glycerol + ATP <=> 1,2-dianteisoheptadecanoyl-sn-glycerol 3-phosphate + ADP in the cytosol. anteisoheptadecanoyl-Diacylglycerol kinase (EC 2.7.1.107), encoded by WP_038274515.1.
- CTP + 1,2-dianteisoheptadecanoyl-sn-glycerol 3-phosphate => CDP-1,2-dianteisoheptadecanoylglycerol + PPi + H+ in the cytosol. anteisoheptadecanoyl-phosphatidate cytidylyltransferase (EC 2.7.7.41), encoded by WP_002608936.1.
- 7-methyl-3-hydroxy-octanoyl-ACP <=> 7-methyl-trans-oct-2-enoyl-ACP + H2O in the cytosol. 7-methyl-3-hydroxy-octanoyl-ACP hydro-lyase (EC 4.2.1.0), encoded by WP_009588610.1.
- TTP + NAD => dTDP + NADP + H+ in the cytosol. NAD kinase (dTTP) (EC 2.7.1.23), encoded by WP_044904251.1.
- Palmitoyllipoteichoic acid (n=24), linked, unsubstituted + 24 UDP-N-acetylglucosamine <=> Palmitoyllipoteichoic acid (n=24), linked, N-acetyl-D-glucosamine + 24 UDP in the cytosol. palmitoyl-lipoteichoic acid synthesis (n=24), linked, N-acetylglucosamine substituted (EC 2.7.8.-), encoded by WP_008816354.1.
- gly-pro-L + H2O => L-Proline + Glycine in the cytosol. methionyl aminopeptidase, encoded by WP_065530568.1 or WP_065531721.1 or WP_065530149.1 or WP_065531956.1 or WP_065530398.1 or WP_065531956.1 or WP_065530398.1 or WP_044904531.1 or WP_002607437.1.